One subsystem of AGORA2 Escherichia coli O104 H4 str GOS1, a genome-scale metabolic model of Escherichia coli O104 H4 str GOS1, version 2.01: 5 reactions and 3 genes.

- CMP-N-acetyl-beta-neuraminate(2-) + ganglioside GM1 <-> CMP + GD1b + H+ in the cytosol. GD1b synthase, encoded by IQ3_RS0118215 or WP_000347235.1.
- N-Acetyl-D-galactosaminyl-1,4-beta-N-acetylneuraminyl-2,3-alpha-D- galactosyl-1,4-beta-D-glucosylceramide + CMP-N-acetyl-beta-neuraminate(2-) <-> CMP + GD2 + H+ in the cytosol. GD2 synthase, encoded by IQ3_RS0118215 or WP_000347235.1.
- CMP-N-acetyl-beta-neuraminate(2-) + GT1a <-> CMP + GQ1 + H+ in the cytosol. GQ1 synthase, encoded by IQ3_RS0118215 or WP_000347235.1.
- CMP-N-acetyl-beta-neuraminate(2-) + N-acetylneuraminosyl-D-galactosyl-N-acetyl-D-galactosaminyl-(N-acetylneuraminosyl)-D-galactosyl-D-glucosylceramide dianion <-> CMP + GT1b + H+ in the cytosol. GT1b synthase, encoded by IQ3_RS0118215 or WP_000347235.1.
- GT1b + H2O -> N-acetylneuraminate + GD1b in the cytosol. Sialidase, Cytosol (Neu2), encoded by WP_000871517.1.

Genes: IQ3_RS0118215, WP_000347235.1, WP_000871517.1

Subsystem: O-glycan degradation